Pathway: Metabolic pathways - Kryptolebias marmoratus (mangrove rivulus) (part 5 of 14)
KEGG pathway kmr01100
Organism: Kryptolebias marmoratus (mangrove rivulus) (Eukaryotes > Animals > Fishes > other Teleostei)
Derived from the reference map by orthology, which does not show that the pathway is active here.

## Melatonin biosynthesis, animals, tryptophan => serotonin => melatonin (module M00037, complete in this genome)
4) N-Acetylserotonin <=> Melatonin. S-Adenosyl-L-methionine + N-Acetylserotonin <=> S-Adenosyl-L-homocysteine + Melatonin (R03130, EC 2.1.1.4). Catalysed by acetylserotonin O-methyltransferase: asmt (108240421), asmt2 (108249919).

## Histidine degradation, histidine => N-formiminoglutamate => glutamate (module M00045, complete in this genome)
1) L-Histidine <=> Urocanate. L-Histidine <=> Urocanate + Ammonia (R01168, EC 4.3.1.3). Catalysed by histidine ammonia-lyase: hal (108229824).
2) Urocanate <=> 4-Imidazolone-5-propanoate. 4-Imidazolone-5-propanoate <=> Urocanate + H2O (R02914, EC 4.2.1.49). Catalysed by urocanate hydratase: uroc1 (108235621).
3) 4-Imidazolone-5-propanoate <=> N-Formimino-L-glutamate. 4-Imidazolone-5-propanoate + H2O <=> N-Formimino-L-glutamate (R02288, EC 3.5.2.7). Catalysed by imidazolonepropionase: amdhd1 (108233314).
4) N-Formimino-L-glutamate <=> N-Formyl-L-glutamate. Reaction R02286. No gene is listed for this step.
5) N-Formyl-L-glutamate <=> L-Glutamate. Reaction R00525. No gene is listed for this step.
* Alternative to steps 4-5: N-Formimino-L-glutamate <=> L-Glutamate. 5-Formiminotetrahydrofolate + L-Glutamate <=> Tetrahydrofolate + N-Formimino-L-glutamate (R02287, EC 2.1.2.5). Catalysed by glutamate formiminotransferase / formiminotetrahydrofolate cyclodeaminase: ftcd (108229546).

## Glycine cleavage system (module M00621, complete in this genome)
1) Glycine + Lipoylprotein <=> [Protein]-S8-aminomethyldihydrolipoyllysine + CO2 (R03425, EC 1.4.4.2). Catalysed by glycine cleavage system P protein (glycine dehydrogenase): gldc (108233712).
2) [Protein]-S8-aminomethyldihydrolipoyllysine + Tetrahydrofolate <=> Dihydrolipoylprotein + 5,10-Methylenetetrahydrofolate + Ammonia (R04125, EC 2.1.2.10). Catalysed by glycine cleavage system T protein (aminomethyltransferase): amt (108233041).
3) Dihydrolipoylprotein <=> Lipoylprotein. Dihydrolipoylprotein + NAD+ <=> Lipoylprotein + NADH + H+ (R03815, EC 1.8.1.4). Catalysed by dihydrolipoyl dehydrogenase: dldh.
4) From the substrate of step 2: Glycine + Tetrahydrofolate <=> Ammonia + 5,10-Methylenetetrahydrofolate. Glycine + Tetrahydrofolate + NAD+ <=> 5,10-Methylenetetrahydrofolate + Ammonia + CO2 + NADH + H+ (R01221, EC 1.4.1.27). Catalysed by glycine cleavage system P protein (glycine dehydrogenase): gldc; dihydrolipoyl dehydrogenase: dldh; glycine cleavage system T protein (aminomethyltransferase): amt; glycine cleavage system H protein: 108230145, gcshb (108250842).

## Galactose degradation, Leloir pathway, galactose => alpha-D-glucose-1P (module M00632, complete in this genome)
1) D-Galactose <=> alpha-D-Galactose (R10619, EC 5.1.3.3). Catalysed by aldose 1-epimerase: galm (108242788).
2) alpha-D-Galactose <=> alpha-D-Galactose 1-phosphate. ATP + alpha-D-Galactose <=> ADP + alpha-D-Galactose 1-phosphate (R01092, EC 2.7.1.6). Catalysed by galactokinase: galk1 (108248855).
3) alpha-D-Galactose 1-phosphate + UDP-glucose <=> UDP-alpha-D-galactose + D-Glucose 1-phosphate. UDP-glucose + alpha-D-Galactose 1-phosphate <=> D-Glucose 1-phosphate + UDP-alpha-D-galactose (R00955, EC 2.7.7.12). Catalysed by UDPglucose--hexose-1-phosphate uridylyltransferase: galt (108232599).
4) UDP-alpha-D-galactose <=> UDP-glucose. UDP-glucose <=> UDP-alpha-D-galactose (R00291, EC 5.1.3.2). Catalysed by UDP-glucose 4-epimerase: gale (108233415).

## Sulfoglycolipids biosynthesis, ceramide/1-alkyl-2-acylglycerol => sulfatide/seminolipid (module M00067, complete in this genome)
1) N-Acylsphingosine <=> Galactosylceramide. UDP-alpha-D-galactose + N-Acylsphingosine <=> UDP + Galactosylceramide (R01500, EC 2.4.1.47). Catalysed by ceramide galactosyltransferase: ugt8 (108231012).
2) Galactosylceramide <=> Sulfatide. 3'-Phosphoadenylyl sulfate + Galactosylceramide <=> Adenosine 3',5'-bisphosphate + Sulfatide (R04017, EC 2.8.2.11). Catalysed by galactosylceramide sulfotransferase: gal3st1b (108232652), gal3st1a (108234457).
3) New starting compound: 1-Alkyl-2-acylglycerol <=> Galactosyl-1-alkyl-2-acylglycerol. 1-Alkyl-2-acylglycerol + UDP-alpha-D-galactose <=> Galactosyl-1-alkyl-2-acylglycerol + UDP (R10804, EC 2.4.1.47). Catalysed by ceramide galactosyltransferase: ugt8.
4) Galactosyl-1-alkyl-2-acylglycerol <=> Seminolipid. 3'-Phosphoadenylyl sulfate + Galactosyl-1-alkyl-2-acylglycerol <=> Adenosine 3',5'-bisphosphate + Seminolipid (R10805, EC 2.8.2.11). Catalysed by galactosylceramide sulfotransferase: gal3st1b, gal3st1a.

## Dermatan sulfate degradation (module M00076, complete in this genome)
1) Dermatan sulfate <=> (GalNAc)2 (GlcA)1 (LIdoA)1 (S)3. Reaction R07820. No gene is listed for this step.
2) (GalNAc)2 (GlcA)1 (LIdoA)1 (S)3 <=> (GalNAc)2 (GlcA)1 (LIdoA)1 (S)2. G13041 + H2O <=> G13042 + Sulfate (R07821, EC 3.1.6.13). Catalysed by iduronate 2-sulfatase: ids.
3) (GalNAc)2 (GlcA)1 (LIdoA)1 (S)2 <=> (GalNAc)2 (GlcA)1 (S)2. G13042 + H2O <=> G12336 + L-Iduronic acid (R07822, EC 3.2.1.76). Catalysed by L-iduronidase: idua.
4) (GalNAc)2 (GlcA)1 (S)2 <=> (GalNAc)2 (GlcA)1 (S)1. G12336 + H2O <=> G13043 + Sulfate (R07823, EC 3.1.6.12). Catalysed by arylsulfatase B: arsb (108251298).
5) (GalNAc)2 (GlcA)1 (S)1 <=> DWA-2. G13043 + H2O <=> DWA-2 + N-Acetylgalactosamine (R07824, EC 3.2.1.35). Catalysed by hyaluronoglucosaminidase: hyal2a (108231210), hyal1 (108231224), hyal3 (108233042), si:dkey-72l14.3 (108233059), hyal2b (108247372), hyal6 (108247453), hyal4 (108247456), 108247457, 108247463.

## Fatty acid biosynthesis, initiation (module M00082, complete in this genome)
1) Acetyl-CoA <=> Malonyl-CoA. ATP + Acetyl-CoA + HCO3- <=> ADP + Orthophosphate + Malonyl-CoA (R00742, EC 6.4.1.2). Catalysed by acetyl-CoA carboxylase / biotin carboxylase 2: acacb (108234549); acetyl-CoA carboxylase / biotin carboxylase 1: acaca (108233882).
2) Malonyl-CoA <=> Malonyl-[acyl-carrier protein]. Malonyl-CoA + Acyl-carrier protein <=> CoA + Malonyl-[acyl-carrier protein] (R01626, EC 2.3.1.39, 2.3.1.85). Catalysed by [acyl-carrier-protein] S-malonyltransferase: mcat (108233228); fatty acid synthase, animal type: fasn.
3) From the substrate of step 1: Acetyl-CoA <=> Acetyl-[acyl-carrier protein]. Acetyl-CoA + Acyl-carrier protein <=> CoA + Acetyl-[acyl-carrier protein] (R01624, EC 2.3.1.85). Catalysed by fatty acid synthase, animal type: fasn.
4) Acetyl-[acyl-carrier protein] + Malonyl-[acyl-carrier protein] <=> Acetoacetyl-[acp]. Reaction R04355 (fasn, oxsm), as in step 1 of module M00083.

## Triacylglycerol biosynthesis (module M00089, complete in this genome)
1) sn-Glycerol 3-phosphate <=> 1-Acyl-sn-glycerol 3-phosphate. sn-Glycerol 3-phosphate + Acyl-CoA <=> 1-Acyl-sn-glycerol 3-phosphate + CoA (R00851, EC 2.3.1.15). Catalysed by glycerol-3-phosphate O-acyltransferase 1/2: gpat2 (108233573), gpam (108249719); glycerol-3-phosphate O-acyltransferase 3/4: agpat9l (108233649), gpat4 (108236598), gpat3 (108242577).
2) 1-Acyl-sn-glycerol 3-phosphate <=> Phosphatidate. Phosphatidate + CoA <=> 1-Acyl-sn-glycerol 3-phosphate + Acyl-CoA (R02241, EC 2.3.1.51). Catalysed by lysophosphatidate acyltransferase: agpat2 (108244768); lysocardiolipin and lysophospholipid acyltransferase: lclat1 (108237502); lysophospholipid acyltransferase 1/2: mboat1 (108232293), mboat2a (108234887), mboat2b (108251506); lysophosphatidic acid acyltransferase / lysophosphatidylinositol acyltransferase: agpat4 (108233957), agpat3 (108238563); lysophosphatidiate acyltransferase: agpat5 (108234098).
3) Phosphatidate <=> 1,2-Diacyl-sn-glycerol. Phosphatidate + H2O <=> 1,2-Diacyl-sn-glycerol + Orthophosphate (R02239, EC 3.1.3.4). Catalysed by phospholipid phosphatase: plpp2b (108230566), plpp1a (108231011), plpp2a (108232898), 108233558, 108238297, ppap2d (108241330), 108241453, plpp3 (108243395); phosphatidate phosphatase LPIN: 108230461, lpin2 (108232905), lpin1a (108237375), zgc:123305 (108239895), lpin1b (108247688).
4) 1,2-Diacyl-sn-glycerol <=> Triacylglycerol. Triacylglycerol + CoA <=> 1,2-Diacyl-sn-glycerol + Acyl-CoA (R02251, EC 2.3.1.20). Catalysed by diacylglycerol O-acyltransferase 1: dgat1b (108241110), dgat1a (108242037); diacylglycerol O-acyltransferase 2: dgat2 (108244705), mogat3b (108248268).

## UDP-GlcNAc biosynthesis, eukaryotes, Fru-6P => UDP-GlcNAc (module M00892, complete in this genome)
1) D-Fructose 6-phosphate <=> D-Glucosamine 6-phosphate. L-Glutamine + D-Fructose 6-phosphate <=> L-Glutamate + D-Glucosamine 6-phosphate (R00768, EC 2.6.1.16). Catalysed by glutamine---fructose-6-phosphate transaminase (isomerizing): 108236561, gfpt2 (108240504).
2) D-Glucosamine 6-phosphate <=> N-Acetyl-D-glucosamine 6-phosphate. Acetyl-CoA + D-Glucosamine 6-phosphate <=> CoA + N-Acetyl-D-glucosamine 6-phosphate (R02058, EC 2.3.1.4). Catalysed by glucosamine-phosphate N-acetyltransferase: gnpnat1 (108237423).
3) N-Acetyl-D-glucosamine 6-phosphate <=> N-Acetyl-alpha-D-glucosamine 1-phosphate (R08193, EC 5.4.2.3). Catalysed by phosphoacetylglucosamine mutase: pgm3 (108247663).
4) N-Acetyl-alpha-D-glucosamine 1-phosphate <=> UDP-N-acetyl-alpha-D-glucosamine. UTP + N-Acetyl-alpha-D-glucosamine 1-phosphate <=> Diphosphate + UDP-N-acetyl-alpha-D-glucosamine (R00416, EC 2.7.7.23). Catalysed by UDP-N-acetylglucosamine/UDP-N-acetylgalactosamine diphosphorylase: uap1l1 (108228972), uap1 (108230854).

## Proline metabolism (module M00972, complete in this genome)
1) L-Ornithine <=> L-Glutamate 5-semialdehyde. L-Ornithine + 2-Oxoglutarate <=> L-Glutamate 5-semialdehyde + L-Glutamate (R00667, EC 2.6.1.13). Catalysed by ornithine--oxo-acid transaminase: oat (108246443).
2) L-Glutamate 5-semialdehyde <=> (S)-1-Pyrroline-5-carboxylate. L-Glutamate 5-semialdehyde <=> (S)-1-Pyrroline-5-carboxylate + H2O (R03314). Non-enzymatic.
3) (S)-1-Pyrroline-5-carboxylate <=> L-Proline. L-Proline + NAD+ <=> (S)-1-Pyrroline-5-carboxylate + NADH + H+ (R01248, EC 1.5.1.2). Catalysed by pyrroline-5-carboxylate reductase: pycr1b (108236293), pycr1a (108241261), pycr3 (108243571). Alternatively: L-Proline + NADP+ <=> (S)-1-Pyrroline-5-carboxylate + NADPH + H+ (R01251, EC 1.5.1.2). Catalysed by pyrroline-5-carboxylate reductase: pycr1b, pycr1a, pycr3.
4) L-Proline <=> (S)-1-Pyrroline-5-carboxylate. L-Proline + Quinone <=> (S)-1-Pyrroline-5-carboxylate + Hydroquinone (R01253, EC 1.5.5.2). Catalysed by proline dehydrogenase: prodha (108232723), prodhb (108246940).

## GPI-anchor remodeling (module M00983, complete in this genome)
1) C22970 <=> C22971. C22970 + H2O <=> C22971 + Hexadecanoic acid (R13398, EC 3.-.-.-). Catalysed by GPI inositol-deacylase: pgap1 (108249331).
2) C22971 <=> C22963. C22971 + H2O <=> C22963 + Ethanolamine phosphate (R13399, EC 3.1.-.-). Catalysed by ethanolamine phosphate phosphodiesterase: mppe1 (108232804).
3) C22963 <=> C22964. C22963 + H2O <=> C22964 + Unsaturated fatty acid (R13394, EC 3.1.1.-). Catalysed by post-GPI attachment to proteins factor 3: pgap3 (108246360).
4) C22964 <=> C22965. C22964 + Stearoyl-CoA <=> C22965 + CoA (R13396, EC 2.3.1.-). Catalysed by post-GPI attachment to proteins factor 2: pgap2 (108229537), 108236018.

## Serine biosynthesis, glycerate-3P => serine (module M00020, complete in this genome)
1) 3-Phospho-D-glycerate <=> 3-Phosphonooxypyruvate. 3-Phospho-D-glycerate + NAD+ <=> 3-Phosphonooxypyruvate + NADH + H+ (R01513, EC 1.1.1.95). Catalysed by D-3-phosphoglycerate dehydrogenase / 2-oxoglutarate reductase: phgdh (108240723).
2) 3-Phosphonooxypyruvate <=> O-Phospho-L-serine. O-Phospho-L-serine + 2-Oxoglutarate <=> 3-Phosphonooxypyruvate + L-Glutamate (R04173, EC 2.6.1.52). Catalysed by phosphoserine aminotransferase: psat1 (108233654).
3) O-Phospho-L-serine <=> L-Serine. O-Phospho-L-serine + H2O <=> L-Serine + Orthophosphate (R00582, EC 3.1.3.3). Catalysed by phosphoserine phosphatase: psph (108246047).

## GABA (gamma-Aminobutyrate) shunt (module M00027, complete in this genome)
1) L-Glutamate <=> 4-Aminobutanoate. L-Glutamate <=> 4-Aminobutanoate + CO2 (R00261, EC 4.1.1.15). Catalysed by glutamate decarboxylase: gad2 (108230397), 108238298, 108240781.
2) 4-Aminobutanoate <=> Succinate semialdehyde. 4-Aminobutanoate + 2-Oxoglutarate <=> Succinate semialdehyde + L-Glutamate (R01648, EC 2.6.1.19). Catalysed by 4-aminobutyrate aminotransferase / (S)-3-amino-2-methylpropionate transaminase: abat (108248464).
3) Succinate semialdehyde <=> Succinate. Succinate semialdehyde + NAD+ + H2O <=> Succinate + NADH + H+ (R00713, EC 1.2.1.24). Catalysed by succinate-semialdehyde dehydrogenase: aldh5a1 (108250094).

## C10-C20 isoprenoid biosynthesis, non-plant eukaryotes (module M00367, complete in this genome)
1) Dimethylallyl diphosphate + Isopentenyl diphosphate <=> Geranyl diphosphate. Dimethylallyl diphosphate + Isopentenyl diphosphate <=> Diphosphate + Geranyl diphosphate (R01658, EC 2.5.1.1). Catalysed by farnesyl diphosphate synthase: fdps (108241053); geranylgeranyl diphosphate synthase, type III: ggps1 (108240652).
2) Geranyl diphosphate + Isopentenyl diphosphate <=> trans,trans-Farnesyl diphosphate. Geranyl diphosphate + Isopentenyl diphosphate <=> Diphosphate + trans,trans-Farnesyl diphosphate (R02003, EC 2.5.1.10). Catalysed by farnesyl diphosphate synthase: fdps; geranylgeranyl diphosphate synthase, type III: ggps1.
3) trans,trans-Farnesyl diphosphate + Isopentenyl diphosphate <=> Geranylgeranyl diphosphate. trans,trans-Farnesyl diphosphate + Isopentenyl diphosphate <=> Diphosphate + Geranylgeranyl diphosphate (R02061, EC 2.5.1.29). Catalysed by geranylgeranyl diphosphate synthase, type III: ggps1.

## Inositol phosphate metabolism, Ins(1,3,4)P3 => phytate (module M00132, complete in this genome)
1) 1D-myo-Inositol 1,3,4-trisphosphate <=> 1D-myo-Inositol 1,3,4,6-tetrakisphosphate. ATP + 1D-myo-Inositol 1,3,4-trisphosphate <=> ADP + 1D-myo-Inositol 1,3,4,6-tetrakisphosphate (R03429, EC 2.7.1.159). Catalysed by inositol-1,3,4-trisphosphate 5/6-kinase / inositol-tetrakisphosphate 1-kinase: itpk1b (108237618).
2) 1D-myo-Inositol 1,3,4,6-tetrakisphosphate <=> 1D-myo-Inositol 1,3,4,5,6-pentakisphosphate. ATP + 1D-myo-Inositol 1,3,4,6-tetrakisphosphate <=> ADP + 1D-myo-Inositol 1,3,4,5,6-pentakisphosphate (R03478, EC 2.7.1.140). Catalysed by inositol-polyphosphate multikinase: ipmkb (108248332).
3) 1D-myo-Inositol 1,3,4,5,6-pentakisphosphate <=> Phytic acid. Phytic acid + ADP <=> 1D-myo-Inositol 1,3,4,5,6-pentakisphosphate + ATP (R05202, EC 2.7.1.158). Catalysed by inositol-pentakisphosphate 2-kinase: ippk (108229477).

## Glycosaminoglycan biosynthesis, chondroitin sulfate backbone (module M00058, complete in this genome)
1) (Gal)2 (GlcA)1 (Xyl)1 (Ser)1 <=> (Gal)2 (GalNAc)1 (GlcA)1 (Xyl)1 (Ser)1. UDP-N-acetyl-D-galactosamine + G00157 <=> UDP + G00158 (R05929, EC 2.4.1.174). Catalysed by chondroitin sulfate N-acetylgalactosaminyltransferase 1/2: csgalnact1a (108231091), 108233606, csgalnact2 (108240679).
2) (Gal)2 (GalNAc)1 (GlcA)1 (Xyl)1 (Ser)1 <=> (Gal)2 (GalNAc)1 (GlcA)2 (Xyl)1 (Ser)1. UDP-D-glucuronate + G00158 <=> UDP + G00159 (R05931, EC 2.4.1.226). Catalysed by chondroitin polymerizing factor: chpfa (108238553); chondroitin polymerizing factor 2: chpf2 (108230426); chondroitin sulfate synthase: chsy1 (108251564).
3) (Gal)2 (GalNAc)1 (GlcA)2 (Xyl)1 (Ser)1 <=> (Gal)2 (GalNAc)2 (GlcA)2 (Xyl)1 (Ser)1. UDP-N-acetyl-D-galactosamine + G00159 <=> UDP + G00160 (R05932, EC 2.4.1.175). Catalysed by chondroitin polymerizing factor: chpfa; chondroitin sulfate synthase: chsy1.

## Glycosaminoglycan biosynthesis, heparan sulfate backbone (module M00059, complete in this genome)
1) (Gal)2 (GlcA)1 (Xyl)1 (Ser)1 <=> (Gal)2 (GlcA)1 (GlcNAc)1 (Xyl)1 (Ser)1. UDP-N-acetyl-D-glucosamine + G00157 <=> UDP + G00162 (R05930, EC 2.4.1.223). Catalysed by alpha-1,4-N-acetylglucosaminyltransferase EXTL2: extl2 (108239591); alpha-1,4-N-acetylglucosaminyltransferase EXTL3: extl3 (108233500).
2) (Gal)2 (GlcA)1 (GlcNAc)1 (Xyl)1 (Ser)1 <=> (Gal)2 (GlcA)2 (GlcNAc)1 (Xyl)1 (Ser)1. UDP-D-glucuronate + G00162 <=> UDP + G00163 (R05935, EC 2.4.1.225). Catalysed by glucuronyl/N-acetylglucosaminyl transferase EXT1: 108232308, ext1b (108243943), 108244864, ext1c (108250176); glucuronyl/N-acetylglucosaminyl transferase EXT2: ext2 (108228674).
3) (Gal)2 (GlcA)2 (GlcNAc)1 (Xyl)1 (Ser)1 <=> (Gal)2 (GlcA)2 (GlcNAc)2 (Xyl)1 (Ser)1. UDP-N-acetyl-D-glucosamine + G00163 <=> UDP + G00164 (R05936, EC 2.4.1.224). Catalysed by alpha-1,4-N-acetylglucosaminyltransferase EXTL3: extl3.

## Creatine pathway (module M00047, complete in this genome)
1) L-Arginine <=> Guanidinoacetate. L-Arginine + Glycine <=> L-Ornithine + Guanidinoacetate (R00565, EC 2.1.4.1). Catalysed by glycine amidinotransferase: gatm (108251614).
2) Guanidinoacetate <=> Creatine. S-Adenosyl-L-methionine + Guanidinoacetate <=> S-Adenosyl-L-homocysteine + Creatine (R01883, EC 2.1.1.2). Catalysed by guanidinoacetate N-methyltransferase: gamt (108234267).
3) Creatine <=> Phosphocreatine. ATP + Creatine <=> ADP + Phosphocreatine (R01881, EC 2.7.3.2). Catalysed by creatine kinase: ckba (108231032), 108233541, 108242550, ckmt2a (108245395), 108245741; creatine kinase M-type: ckmb (108247890), zgc:172076 (108249387), 108249837.
4) Phosphocreatine <=> Creatinine. Phosphocreatine <=> Creatinine + Orthophosphate (R07420). Non-enzymatic.

## Proline biosynthesis, glutamate => proline (module M00015, complete in this genome)
1) L-Glutamate <=> L-Glutamyl 5-phosphate. ATP + L-Glutamate <=> ADP + L-Glutamyl 5-phosphate (R00239, EC 2.7.2.11). Catalysed by delta-1-pyrroline-5-carboxylate synthetase: 108240682, aldh18a1 (108247683).
2) L-Glutamyl 5-phosphate <=> L-Glutamate 5-semialdehyde. L-Glutamate 5-semialdehyde + Orthophosphate + NADP+ <=> L-Glutamyl 5-phosphate + NADPH + H+ (R03313, EC 1.2.1.41). Catalysed by delta-1-pyrroline-5-carboxylate synthetase: 108240682, aldh18a1.
3) L-Glutamate 5-semialdehyde <=> (S)-1-Pyrroline-5-carboxylate. L-Glutamate 5-semialdehyde <=> (S)-1-Pyrroline-5-carboxylate + H2O (R03314). Non-enzymatic.
4) (S)-1-Pyrroline-5-carboxylate <=> L-Proline. Reaction R01251 (pycr1b, pycr1a, pycr3), as in step 3 of module M00972.

## Acylglycerol degradation (module M00098, complete in this genome)
1) Triacylglycerol <=> 1,2-Diacyl-sn-glycerol. Triacylglycerol + H2O <=> 1,2-Diacyl-sn-glycerol + Fatty acid (R02250, EC 3.1.1.3). Catalysed by bile salt-stimulated lipase: cel.2 (108241380), 108248102; patatin-like phospholipase domain-containing protein 3: pnpla3 (108228234); pancreatic lipase-related protein 1: 108239146; patatin-like phospholipase domain-containing protein 2: pnpla2 (108229859), 108235201, 108245711, 108245735; hepatic triacylglycerol lipase: lipca (108251760); endothelial lipase: lipg (108233646).
2) 1,2-Diacyl-sn-glycerol <=> 1-Acylglycerol. 1,2-Diacyl-sn-glycerol + H2O <=> 1-Acylglycerol + Fatty acid (R02687, EC 3.1.1.3). Catalysed by bile salt-stimulated lipase: cel.2, 108248102; patatin-like phospholipase domain-containing protein 3: pnpla3; pancreatic lipase-related protein 1: 108239146; patatin-like phospholipase domain-containing protein 2: pnpla2, 108235201, 108245711, 108245735; hepatic triacylglycerol lipase: lipca; endothelial lipase: lipg.
3) 1-Acylglycerol <=> Glycerol. 1-Acylglycerol + H2O <=> Glycerol + Fatty acid (R01351, EC 3.1.1.23). Catalysed by acylglycerol lipase: mgll (108233092); abhydrolase domain-containing protein 16A: abhd16a (108235427).

## Propanoyl-CoA metabolism, propanoyl-CoA => succinyl-CoA (module M00741, complete in this genome)
1) Propanoyl-CoA <=> (S)-Methylmalonyl-CoA. ATP + Propanoyl-CoA + HCO3- <=> ADP + Orthophosphate + (S)-Methylmalonyl-CoA (R01859, EC 6.4.1.3). Catalysed by propionyl-CoA carboxylase alpha subunit: pcca (108244290); propionyl-CoA carboxylase beta subunit: pccb (108247984).
2) (S)-Methylmalonyl-CoA <=> (R)-Methylmalonyl-CoA. (R)-Methylmalonyl-CoA <=> (S)-Methylmalonyl-CoA (R02765, EC 5.1.99.1). Catalysed by methylmalonyl-CoA/ethylmalonyl-CoA epimerase: mcee (108228359).
3) (R)-Methylmalonyl-CoA <=> Succinyl-CoA (R00833, EC 5.4.99.2). Catalysed by methylmalonyl-CoA mutase: mmut (108231862).

## UDP-Glc biosynthesis, Glc => UDP-Glc (module M00549, complete in this genome)
1) alpha-D-Glucose <=> alpha-D-Glucose 6-phosphate. Reaction R01786 (108228271, 108228305, hk2, hk1, 108237421, 108245317, gck), as in step 1 of module M00001.
2) alpha-D-Glucose 6-phosphate <=> D-Glucose 1-phosphate. D-Glucose 1-phosphate <=> alpha-D-Glucose 6-phosphate (R00959, EC 5.4.2.2). Catalysed by phosphoglucomutase: 108238311, pgm1 (108238451); phosphoglucomutase / phosphopentomutase: pgm2 (108231806).
3) D-Glucose 1-phosphate <=> UDP-glucose. UTP + D-Glucose 1-phosphate <=> Diphosphate + UDP-glucose (R00289, EC 2.7.7.9). Catalysed by UTP--glucose-1-phosphate uridylyltransferase: ugp2b (108245623), 108247106.

## Betaine biosynthesis, choline => betaine (module M00555, complete in this genome)
1) Choline <=> Betaine aldehyde. Choline + Acceptor <=> Betaine aldehyde + Reduced acceptor (R01025, EC 1.1.99.1). Catalysed by choline dehydrogenase: chdh (108236777).
2) Betaine aldehyde <=> Betaine. Betaine aldehyde + NAD+ + H2O <=> Betaine + NADH + 2 H+ (R02565, EC 1.2.1.8). Catalysed by aldehyde dehydrogenase family 7 member A1: aldh7a1. Alternatively: Betaine aldehyde + NADP+ + H2O <=> Betaine + NADPH + 2 H+ (R02566, EC 1.2.1.8). Catalysed by aldehyde dehydrogenase family 7 member A1: aldh7a1.

## Glycosphingolipid biosynthesis, ganglio series, LacCer => GT3 (module M00069, complete in this genome)
1) Lactosylceramide <=> GM3. CMP-N-acetylneuraminate + Lactosylceramide <=> CMP + GM3 (R05937, EC 2.4.3.9). Catalysed by lactosylceramide alpha-2,3-sialyltransferase (sialyltransferase 9): st3gal5 (108240047).
2) GM3 <=> GD3. CMP-N-acetylneuraminate + GM3 <=> CMP + GD3 (R05940, EC 2.4.3.8). Catalysed by alpha-N-acetylneuraminate alpha-2,8-sialyltransferase (sialyltransferase 8A): st8sia1 (108235108).
3) GD3 <=> GT3. CMP-N-acetylneuraminate + GD3 <=> CMP + GT3 (R05947, EC 2.4.3.8). Catalysed by alpha-N-acetyl-neuraminate alpha-2,8-sialyltransferase (sialyltransferase 8E): st8sia5 (108231001); alpha-N-acetylneuraminate alpha-2,8-sialyltransferase (sialyltransferase 8A): st8sia1.

## Phosphatidylcholine (PC) biosynthesis, choline => PC (module M00090, complete in this genome)
1) Choline <=> Choline phosphate. ATP + Choline <=> ADP + Choline phosphate (R01021, EC 2.7.1.32). Catalysed by choline/ethanolamine kinase: chkb (108229858), chka (108243469).
2) Choline phosphate <=> CDP-choline. CTP + Choline phosphate <=> Diphosphate + CDP-choline (R01890, EC 2.7.7.15). Catalysed by choline-phosphate cytidylyltransferase: pcyt1bb (108236966), pcyt1aa (108239505), pcyt1ba (108243137).
3) CDP-choline <=> Phosphatidylcholine. CDP-choline + 1,2-Diacyl-sn-glycerol <=> CMP + Phosphatidylcholine (R01321, EC 2.7.8.2). Catalysed by diacylglycerol cholinephosphotransferase: chpt1 (108233186); choline/ethanolamine phosphotransferase: cept1b (108244951).

## Phosphatidylcholine (PC) biosynthesis, PE => PC (module M00091, complete in this genome)
1) Phosphatidylethanolamine <=> Phosphatidyl-N-methylethanolamine. S-Adenosyl-L-methionine + Phosphatidylethanolamine <=> S-Adenosyl-L-homocysteine + Phosphatidyl-N-methylethanolamine (R02056, EC 2.1.1.17). Catalysed by phosphatidylethanolamine/phosphatidyl-N-methylethanolamine N-methyltransferase: pemt (108235907).
2) Phosphatidyl-N-methylethanolamine <=> Phosphatidyl-N-dimethylethanolamine. S-Adenosyl-L-methionine + Phosphatidyl-N-methylethanolamine <=> S-Adenosyl-L-homocysteine + Phosphatidyl-N-dimethylethanolamine (R03424, EC 2.1.1.71). Catalysed by phosphatidylethanolamine/phosphatidyl-N-methylethanolamine N-methyltransferase: pemt.
3) Phosphatidyl-N-dimethylethanolamine <=> Phosphatidylcholine. S-Adenosyl-L-methionine + Phosphatidyl-N-dimethylethanolamine <=> S-Adenosyl-L-homocysteine + Phosphatidylcholine (R01320, EC 2.1.1.71). Catalysed by phosphatidylethanolamine/phosphatidyl-N-methylethanolamine N-methyltransferase: pemt.

## Phosphatidylethanolamine (PE) biosynthesis, ethanolamine => PE (module M00092, complete in this genome)
1) Ethanolamine <=> Ethanolamine phosphate. ATP + Ethanolamine <=> ADP + Ethanolamine phosphate (R01468, EC 2.7.1.82). Catalysed by ethanolamine kinase: etnk1 (108244048), 108248197, etnk2 (108248925); choline/ethanolamine kinase: chkb, chka.
2) Ethanolamine phosphate <=> CDP-ethanolamine. CTP + Ethanolamine phosphate <=> Diphosphate + CDP-ethanolamine (R02038, EC 2.7.7.14). Catalysed by ethanolamine-phosphate cytidylyltransferase: pcyt2 (108236286), 108241255.
3) CDP-ethanolamine <=> Phosphatidylethanolamine. CDP-ethanolamine + 1,2-Diacyl-sn-glycerol <=> CMP + Phosphatidylethanolamine (R02057, EC 2.7.8.1). Catalysed by ethanolaminephosphotransferase: selenoi (108231764); choline/ethanolamine phosphotransferase: cept1b.

## Glycogen biosynthesis, glucose-1P => glycogen/starch (module M00854, complete in this genome)
1) D-Glucose 1-phosphate <=> UDP-glucose. Reaction R00289 (ugp2b, 108247106), as in step 3 of module M00549.
2) UDP-glucose <=> Amylose. UDP-glucose + Amylose <=> UDP + Amylose (R00292, EC 2.4.1.11). Catalysed by glycogen synthase: gys2 (108241827), gys1 (108243006); glycogenin: 108228383, 108230279, gyg2 (108241860).
3) From the substrate of step 1: D-Glucose 1-phosphate <=> ADP-glucose. Reaction R00948. No gene is listed for this step.
4) ADP-glucose <=> Amylose. Reaction R02421. No gene is listed for this step.
5) Amylose <=> Starch (R02110, EC 2.4.1.18). Catalysed by 1,4-alpha-glucan branching enzyme: gbe1b (108236026).

## Lipoic acid biosynthesis, animals and bacteria, octanoyl-ACP => dihydrolipoyl-H => dihydrolipoyl-E2 (module M00883, complete in this genome)
1) Octanoyl-[acp] <=> [Glycine cleavage system H]-N6-octanoyl-L-lysine. Octanoyl-[acp] + Glycine cleavage system H <=> [Glycine cleavage system H]-N6-octanoyl-L-lysine + Acyl-carrier protein (R12428, EC 2.3.1.181). Catalysed by lipoyl(octanoyl) transferase 2: lipt2 (108229585).
2) [Glycine cleavage system H]-N6-octanoyl-L-lysine <=> Dihydrolipoylprotein. [Glycine cleavage system H]-N6-octanoyl-L-lysine + [Fe-S] cluster scaffold protein carrying a [4Fe-4S]2+ cluster + 2 S-Adenosyl-L-methionine + 2 Reduced [2Fe-2S] ferredoxin + 8 H+ <=> Dihydrolipoylprotein + [Fe-S] cluster scaffold protein + 2 Hydrogen sulfide + 4 Fe2+ + 2 L-Methionine + 2 5'-Deoxyadenosine + 2 Oxidized [2Fe-2S] ferredoxin (R12424, EC 2.8.1.8). Catalysed by lipoyl synthase: lias (108236705).
3) Dihydrolipoylprotein <=> Enzyme N6-(dihydrolipoyl)lysine. Dihydrolipoylprotein + Lipoyl-carrier protein E2 <=> Glycine cleavage system H + Enzyme N6-(dihydrolipoyl)lysine (R12432, EC 2.3.1.204). Catalysed by lipoyltransferase 1: lipt1 (108246842).

## Betaine metabolism, animals, betaine => glycine (module M00974, complete in this genome)
1) Betaine <=> N,N-Dimethylglycine. Betaine + L-Homocysteine <=> N,N-Dimethylglycine + L-Methionine (R02821, EC 2.1.1.5). Catalysed by betaine-homocysteine S-methyltransferase: 108233717, 108233718, bhmt (108251296).
2) N,N-Dimethylglycine <=> Sarcosine. N,N-Dimethylglycine + Tetrahydrofolate + Electron-transferring flavoprotein <=> Sarcosine + 5,10-Methylenetetrahydrofolate + Reduced electron-transferring flavoprotein (R01565, EC 1.5.8.4). Catalysed by dimethylglycine dehydrogenase: dmgdh (108251297).
3) Sarcosine <=> Glycine. Sarcosine + Tetrahydrofolate + Electron-transferring flavoprotein <=> Glycine + 5,10-Methylenetetrahydrofolate + Reduced electron-transferring flavoprotein (R00611, EC 1.5.8.3). Catalysed by sarcosine dehydrogenase: sardh (108232690).

## GDP-Man biosynthesis, Man => GDP-Man (module M01015, complete in this genome)
1) D-Mannose <=> D-Mannose 6-phosphate. ATP + D-Mannose <=> ADP + D-Mannose 6-phosphate (R01326, EC 2.7.1.1). Catalysed by hexokinase: 108228271, 108228305, hk2, hk1, 108237421, 108245317.
2) D-Mannose 6-phosphate <=> D-Mannose 1-phosphate (R01818, EC 5.4.2.8). Catalysed by phosphomannomutase: pmm2 (108228264), pmm1 (108236210).
3) D-Mannose 1-phosphate <=> GDP-mannose. GTP + D-Mannose 1-phosphate <=> Diphosphate + GDP-mannose (R00885, EC 2.7.7.13). Catalysed by mannose-1-phosphate guanylyltransferase: gmppaa (108238499), gmppb (108244887).

## GABA biosynthesis, eukaryotes, putrescine => GABA (module M00135, complete in this genome)
1) Putrescine <=> N-Acetylputrescine. Reaction R01156. No gene is listed for this step.
2) N-Acetylputrescine <=> N4-Acetylaminobutanal. N-Acetylputrescine + H2O + Oxygen <=> N4-Acetylaminobutanal + Ammonia + Hydrogen peroxide (R04025, EC 1.4.3.4). Catalysed by monoamine oxidase: si:ch211-127i16.2 (108241385), maoa (108243545).
3) N4-Acetylaminobutanal <=> 4-Acetamidobutanoate. N4-Acetylaminobutanal + NAD+ + H2O <=> 4-Acetamidobutanoate + NADH + H+ (R05050, EC 1.2.1.3). Catalysed by aldehyde dehydrogenase (NAD+): aldh3a2b (108238888), 108239344, 108239348, 108249480, aldh16a1 (108249597); aldehyde dehydrogenase family 9 member A1: aldh9a1b (108238305), aldh9a1a.1 (108246250); aldehyde dehydrogenase family 7 member A1: aldh7a1.
4) 4-Acetamidobutanoate <=> 4-Aminobutanoate. Reaction R01987. No gene is listed for this step.

## Lactosylceramide biosynthesis (module M00066, complete in this genome)
1) N-Acylsphingosine <=> Glucosylceramide. UDP-glucose + N-Acylsphingosine <=> UDP + Glucosylceramide (R01497, EC 2.4.1.80). Catalysed by ceramide glucosyltransferase: ugcg (108251735).
2) Glucosylceramide <=> Lactosylceramide. Glucosylceramide + UDP-alpha-D-galactose <=> Lactosylceramide + UDP (R03354, EC 2.4.1.274). Catalysed by beta-1,4-galactosyltransferase 5: b4galt5 (108235274).

## Glutathione biosynthesis, glutamate => glutathione (module M00118, complete in this genome)
1) L-Glutamate <=> gamma-L-Glutamyl-L-cysteine. ATP + L-Glutamate + L-Cysteine <=> ADP + Orthophosphate + gamma-L-Glutamyl-L-cysteine (R00894, EC 6.3.2.2). Catalysed by glutamate---cysteine ligase catalytic subunit: gclc (108234128); glutamate---cysteine ligase regulatory subunit: gclm (108230575).
2) gamma-L-Glutamyl-L-cysteine <=> Glutathione. ATP + gamma-L-Glutamyl-L-cysteine + Glycine <=> ADP + Orthophosphate + Glutathione (R00497, EC 6.3.2.3). Catalysed by glutathione synthase: gss (108233054).

## Cholecalciferol biosynthesis (module M00103, complete in this genome)
1) 7-Dehydrocholesterol <=> Vitamin D3. 7-Dehydrocholesterol + hn <=> Vitamin D3 (R03311). Non-enzymatic.
2) Vitamin D3 <=> Calcidiol. Calcidiol + [Oxidized NADPH---hemoprotein reductase] + H2O <=> Vitamin D3 + [Reduced NADPH---hemoprotein reductase] + Oxygen (R03611, EC 1.14.14.24). Catalysed by vitamin D 25-hydroxylase: cyp2r1 (108250436).
3) Calcidiol <=> Calcitriol. Calcidiol + 2 Reduced adrenal ferredoxin + 2 H+ + Oxygen <=> Calcitriol + Oxidized adrenal ferredoxin + H2O (R03610, EC 1.14.15.18). Catalysed by calcidiol 1-monooxygenase (25-hydroxyvitamin D3 1alpha-hydroxylase): cyp27b1 (108235620).
